Path2Models BMID000000142405: Folate biosynthesis
Organism: Anabaena cylindrica (strain ATCC 27899 / PCC 7122)
26 reactions and 19 genes.
The model assigns no subsystems; reactions are grouped by the KEGG pathway of their KEGG reaction, so a group may be only a fragment of its pathway. Arrows are two-way because the pipeline did not curate directions.

- H(+) + NADH(2-) + folate ⇌ dihydrofolate(2-) + NAD(+) in the intracellular. dihydrofolate:NAD+ oxidoreductase (EC 1.5.1.3), encoded by Anacy_0527.
- H(+) + NADH(2-) + dihydrofolate(2-) ⇌ (6S)-5,6,7,8-tetrahydrofolate + NAD(+) in the intracellular. 5,6,7,8-tetrahydrofolate:NAD+ oxidoreductase (EC 1.5.1.3), encoded by Anacy_0527.
- 2 H(+) + 2 NADH(2-) + folate ⇌ (6S)-5,6,7,8-tetrahydrofolate + 2 NAD(+) in the intracellular. 5,6,7,8-tetrahydrofolate:NAD+ oxidoreductase (EC 1.5.1.3), encoded by Anacy_0527.
- H(+) + dihydrofolate(2-) + NADPH ⇌ NADP(+) + (6S)-5,6,7,8-tetrahydrofolate in the intracellular. 5,6,7,8-tetrahydrofolate:NADP+ oxidoreductase (EC 1.5.1.3), encoded by Anacy_0527.
- H(+) + NADPH + folate ⇌ dihydrofolate(2-) + NADP(+) in the intracellular. dihydrofolate:NADP+ oxidoreductase (EC 1.5.1.3), encoded by Anacy_0527.
- H(+) + dihydrofolate(2-) + ADP + phosphate ⇌ ATP + L-glutamate + 7,8-dihydropteroate in the intracellular. 7,8-dihydropteroate:L-glutamate ligase (ADP-forming) (EC 6.3.2.12, 6.3.2.17), encoded by Anacy_2063.
- 2-Amino-4-hydroxy-6-hydroxymethyl-7,8-dihydropteridine diphosphate + 4-aminobenzoate ⇌ diphosphate(3-) + 7,8-dihydropteroate in the intracellular. 2-amino-4-hydroxy-6-hydroxymethyl-7,8-dihydropteridine-diphosphate:4-aminobenzoate 2-amino-4-hydroxydihydropteridine-6-methenyltransferase (EC 2.5.1.15), encoded by Anacy_2554.
- H2O + 7,8-dihydropteroate ⇌ 4-aminobenzoate + 2-amino-6-(hydroxymethyl)-7,8-dihydropteridin-4-ol in the intracellular. 2-amino-4-hydroxy-6-hydroxymethyl-7,8-dihydropteridine:4-aminobenzoate 2-amino-4-hydroxydihydropteridine-6-methenyltransferase (EC 2.5.1.15), encoded by Anacy_2554.
- H(+) + 2-Amino-4-hydroxy-6-hydroxymethyl-7,8-dihydropteridine diphosphate + AMP ⇌ ATP + 2-amino-6-(hydroxymethyl)-7,8-dihydropteridin-4-ol in the intracellular. ATP:2-amino-4-hydroxy-6-hydroxymethyl-7,8-dihydropteridine 6'-pyrophosphotransferase (EC 2.7.6.3), encoded by Anacy_4382.
- 7,8-dihydroneopterin ⇌ glycolaldehyde + 2-amino-6-(hydroxymethyl)-7,8-dihydropteridin-4-ol in the intracellular. 2-amino-4-hydroxy-6-(D-erythro-1,2,3-trihydroxypropyl)-7,8-dihydropteridine glycolaldehyde-lyase (EC 4.1.2.25), encoded by Anacy_3527.
- H(+) + pyruvate + 4-aminobenzoate ⇌ 4-amino-4-deoxychorismate(1-) in the intracellular. 4-amino-4-deoxychorismate pyruvate-lyase (EC 4.1.3.38), encoded by Anacy_2090.
- chorismate(2-) + L-glutamine zwitterion ⇌ 4-amino-4-deoxychorismate(1-) + L-glutamate in the intracellular. chorismate:L-glutamine aminotransferase (EC 2.6.1.85), encoded by Anacy_3711.
- Tetrahydrofolyl-[Glu](n) + ATP + L-glutamate ⇌ Tetrahydrofolyl-[Glu](n) + ADP + phosphate in the intracellular. Tetrahydrofolyl-[Glu](n):L-glutamate gamma-ligase (ADP-forming) (EC 6.3.2.17), encoded by Anacy_2063.
- ATP + (6S)-5,6,7,8-tetrahydrofolate + L-glutamate ⇌ a tetrahydrofolate-glutamate + ADP + phosphate in the intracellular. Tetrahydrofolate:L-glutamate gamma-ligase (ADP-forming) (EC 6.3.2.17), encoded by Anacy_2063.
- H2O + GTP ⇌ diphosphate(3-) + cyclic pyranopterin monophosphate hydrate in the intracellular. GTP 8,9-lyase (cyclic pyranopterin monophosphate-forming) (EC 4.1.99.18), encoded by Anacy_0256 or Anacy_3828.
- cyclic pyranopterin monophosphate hydrate + 2 a sulfur acceptor ⇌ Molybdopterin in the intracellular. R09395, encoded by Anacy_3565 or Anacy_5357.
- 2 H(+) + 2 NADPH + folate ⇌ 2 NADP(+) + (6S)-5,6,7,8-tetrahydrofolate in the intracellular. 5,6,7,8-tetrahydrofolate:NADP+ oxidoreductase (EC 1.5.1.3), encoded by Anacy_0527.
- 3 H(+) + 7-cyano-7-deazaguanine + 2 NADPH ⇌ 7-ammoniomethyl-7-deazaguanine + 2 NADP(+) in the intracellular. 7-aminomethyl-7-carbaguanine:NADP+ oxidoreductase (EC 1.7.1.13), encoded by Anacy_0779.
- H(+) + H2O + GTP ⇌ Formamidopyrimidine nucleoside triphosphate in the intracellular. GTP 8,9-hydrolase (EC 3.5.4.16), encoded by Anacy_3393 or Anacy_5209.
- H2O + Formamidopyrimidine nucleoside triphosphate ⇌ 2 H(+) + formate + triaminopyrimidine triphosphate in the intracellular. formamidopyrimidine nucleoside triphosphate amidohydrolase (EC 3.5.4.16), encoded by Anacy_3393 or Anacy_5209.
- H(+) + triaminopyrimidine triphosphate ⇌ 2,5-Diamino-6-(5'-triphosphoryl-3',4'-trihydroxy-2'-oxopentyl)- amino-4-oxopyrimidine in the intracellular. 2,5-Diaminopyrimidine nucleoside triphosphate mutase (EC 3.5.4.16), encoded by Anacy_3393 or Anacy_5209.
- H(+) + H2O + 7,8-dihydroneopterin 3'-triphosphate(4-) ⇌ 2,5-Diamino-6-(5'-triphosphoryl-3',4'-trihydroxy-2'-oxopentyl)- amino-4-oxopyrimidine in the intracellular. 2-Amino-4-hydroxy-6-(erythro-1,2,3-trihydroxypropyl) dihydropteridine triphosphate hydrolase (EC 3.5.4.16), encoded by Anacy_3393 or Anacy_5209.
- H(+) + H2O + 7-cyano-7-deazaguanine + ADP + phosphate ⇌ NH4(+) + ATP + 7-carboxy-7-deazaguanine in the intracellular. 7-carboxy-7-carbaguanine:ammonia ligase (ADP-forming) (EC 6.3.4.20), encoded by Anacy_4290.
- 3 H2O + 7,8-dihydroneopterin 3'-triphosphate(4-) ⇌ 2 H(+) + 3 phosphate + 7,8-dihydroneopterin in the intracellular. 2-Amino-4-hydroxy-6-(erythro-1,2,3-trihydroxypropyl) dihydropteridine triphosphate phosphohydrolase (alkaline optimum) (EC 3.1.3.1), encoded by Anacy_1577 or Anacy_2372.
- H(+) + triphosphate(4-) + 6-pyruvoyl-5,6,7,8-tetrahydropterin ⇌ H(+) + 7,8-dihydroneopterin 3'-triphosphate(4-) in the intracellular. 2-amino-4-hydroxy-6-(erythro-1,2,3-trihydroxypropyl) dihydropteridine triphosphate lyase (EC 4.2.3.12), encoded by Anacy_3000 or Anacy_3465.
- H(+) + H2O + 7,8-dihydroneopterin 3'-triphosphate(4-) ⇌ 2 H(+) + 6-carboxy-5,6,7,8-tetrahydropterin + triphosphate(4-) + acetaldehyde in the intracellular. 7,8-dihydroneopterin 3'-triphosphate acetaldehyde-lyase (6-carboxy-5,6,7,8-tetrahydropterin and triphosphate-forming) (EC 4.1.2.50), encoded by Anacy_3000 or Anacy_3465.

Genes: Anacy_0527, Anacy_3711, Anacy_2090, Anacy_2063, Anacy_2554, Anacy_4382, Anacy_3527, Anacy_3393, Anacy_5209, Anacy_1577, Anacy_2372, Anacy_3000, Anacy_3465, Anacy_0256, Anacy_3828, Anacy_3565, Anacy_5357, Anacy_4290, Anacy_0779